Nucleotide metabolism - Lytechinus pictus (painted urchin)
KEGG pathway lpic01232
Organism: Lytechinus pictus (painted urchin) (Eukaryotes > Animals > other Deuterostomes > Echinoderms)
Projected from a reference pathway through KEGG orthologs, so not all of it need apply to this organism.
Class: Pathway map

[Deoxyribonucleotide biosynthesis, ADP/GDP/CDP/UDP => dATP/dGTP/dCTP/dUTP (module M00053, complete in this genome)]
1. ADP => dADP. dADP + Thioredoxin disulfide + H2O <=> Thioredoxin + ADP (R02017, EC 1.17.4.1). Catalysed by ribonucleoside-diphosphate reductase subunit M1: 129260829; ribonucleoside-diphosphate reductase subunit M2: 129270812, 129270813, 129280714.
2. dADP <=> dATP. ATP + dADP <=> ADP + dATP (R01137, EC 2.7.4.6). Catalysed by nucleoside-diphosphate kinase: 129261022, 129268597, 129278877, 129279150, 129280528; adenylate/nucleoside-diphosphate kinase: 129259123.
3. New starting compound: GDP => dGDP. dGDP + Thioredoxin disulfide + H2O <=> GDP + Thioredoxin (R02019, EC 1.17.4.1). Catalysed by ribonucleoside-diphosphate reductase subunit M1: 129260829; ribonucleoside-diphosphate reductase subunit M2: 129270812, 129270813, 129280714.
4. dGDP <=> dGTP. ATP + dGDP <=> ADP + dGTP (R01857, EC 2.7.4.6). Catalysed by nucleoside-diphosphate kinase: 129261022, 129268597, 129278877, 129279150, 129280528; adenylate/nucleoside-diphosphate kinase: 129259123.
5. New starting compound: CDP => dCDP. dCDP + Thioredoxin disulfide + H2O <=> Thioredoxin + CDP (R02024, EC 1.17.4.1). Catalysed by ribonucleoside-diphosphate reductase subunit M1: 129260829; ribonucleoside-diphosphate reductase subunit M2: 129270812, 129270813, 129280714.
6. dCDP <=> dCTP. ATP + dCDP <=> ADP + dCTP (R02326, EC 2.7.4.6). Catalysed by nucleoside-diphosphate kinase: 129261022, 129268597, 129278877, 129279150, 129280528; adenylate/nucleoside-diphosphate kinase: 129259123.
7. New starting compound: UDP <=> dUDP. dUDP + Thioredoxin disulfide + H2O <=> Thioredoxin + UDP (R02018, EC 1.17.4.1). Catalysed by ribonucleoside-diphosphate reductase subunit M1: 129260829; ribonucleoside-diphosphate reductase subunit M2: 129270812, 129270813, 129280714.
8. dUDP <=> dUTP. ATP + dUDP <=> ADP + dUTP (R02331, EC 2.7.4.6). Catalysed by nucleoside-diphosphate kinase: 129261022, 129268597, 129278877, 129279150, 129280528; adenylate/nucleoside-diphosphate kinase: 129259123.

[Adenine ribonucleotide degradation, AMP => Urate (module M00958, complete in this genome)]
1. AMP => IMP. AMP + H2O <=> IMP + Ammonia (R00181, EC 3.5.4.6). Catalysed by AMP deaminase: 129267134.
2. IMP => Inosine. IMP + H2O <=> Inosine + Orthophosphate (R01126, EC 3.1.3.5). Catalysed by 5'-nucleotidase: 129254306, 129272280, 129280408; 5'-nucleotidase: 129258769, 129259656, 129279087.
3. From the substrate of step 1: AMP => Adenosine. AMP + H2O <=> Adenosine + Orthophosphate (R00183, EC 3.1.3.5). Catalysed by 5'-nucleotidase: 129254306, 129272280, 129280408; 5'-nucleotidase: 129258769, 129259656, 129279087.
4. Adenosine => Inosine. Adenosine + H2O <=> Inosine + Ammonia (R01560, EC 3.5.4.4). Catalysed by adenosine deaminase: 129254690, 129260910, 129277882; adenosine deaminase CECR1: 129267587, 129267592, 129268781.
5. Inosine <=> Hypoxanthine. Inosine + Orthophosphate <=> Hypoxanthine + alpha-D-Ribose 1-phosphate (R01863, EC 2.4.2.1). Catalysed by purine-nucleoside phosphorylase: 129253946, 129253947, 129282877, 129282880, 129284026; purine-nucleoside phosphorylase: 129283764.
6. Hypoxanthine => Xanthine. Hypoxanthine + NAD+ + H2O <=> Xanthine + NADH + H+ (R01768, EC 1.17.1.4). Catalysed by xanthine dehydrogenase/oxidase: 129254440, 129254936, 129254937, 129264472, 129264825, 129281843. Alternatively: Hypoxanthine + Oxygen + H2O <=> Xanthine + Hydrogen peroxide (R01769, EC 1.17.3.2). Catalysed by xanthine dehydrogenase/oxidase: 129254440, 129254936, 129254937, 129264472, 129264825, 129281843.
7. Xanthine => Urate. Xanthine + NAD+ + H2O <=> Urate + NADH + H+ (R02103, EC 1.17.1.4). Catalysed by xanthine dehydrogenase/oxidase: 129254440, 129254936, 129254937, 129264472, 129264825, 129281843. Alternatively: Xanthine + H2O + Oxygen <=> Urate + Hydrogen peroxide (R02107, EC 1.17.3.2). Catalysed by xanthine dehydrogenase/oxidase: 129254440, 129254936, 129254937, 129264472, 129264825, 129281843.

[Pyrimidine deoxyribonucleotide biosynthesis, UDP => dTTP (module M00938, complete in this genome)]
1. UDP <=> dUDP. Reaction R02018 (129260829, 129270812, 129270813, 129280714), as in step 7 of module M00053.
2. dUDP <=> dUTP. Reaction R02331 (129261022, 129268597, 129278877, 129279150, 129280528, 129259123), as in step 8 of module M00053.
3. dUTP => dUMP. dUTP + H2O <=> dUMP + Diphosphate (R02100, EC 3.6.1.23). Catalysed by dUTP diphosphatase: 129256782, 129256783.
4. dUMP => dTMP. dUMP + 5,10-Methylenetetrahydrofolate <=> Dihydrofolate + dTMP (R02101, EC 2.1.1.45). Catalysed by thymidylate synthase: 129268377, 129268381.
5. dTMP => dTDP. ATP + dTMP <=> ADP + dTDP (R02094, EC 2.7.4.9). Catalysed by dTMP kinase: 129278555.
6. dTDP <=> dTTP. ATP + dTDP <=> ADP + dTTP (R02093, EC 2.7.4.6). Catalysed by nucleoside-diphosphate kinase: 129261022, 129268597, 129278877, 129279150, 129280528; adenylate/nucleoside-diphosphate kinase: 129259123.

[Adenine ribonucleotide biosynthesis, IMP => ADP,ATP (module M00049, complete in this genome)]
1. IMP => N6-(1,2-Dicarboxyethyl)-AMP. GTP + IMP + L-Aspartate <=> GDP + Orthophosphate + N6-(1,2-Dicarboxyethyl)-AMP (R01135, EC 6.3.4.4). Catalysed by adenylosuccinate synthase: 129265142.
2. N6-(1,2-Dicarboxyethyl)-AMP => AMP. N6-(1,2-Dicarboxyethyl)-AMP <=> Fumarate + AMP (R01083, EC 4.3.2.2). Catalysed by adenylosuccinate lyase: 129269401, 129270434.
3. AMP <=> ADP. ATP + AMP <=> 2 ADP (R00127, EC 2.7.4.3). Catalysed by adenylate kinase: 129262563, 129264821, 129277290, 129277950; adenylate kinase: 129262525; adenylate/nucleoside-diphosphate kinase: 129259123. Alternatively: Nucleoside triphosphate + AMP <=> NDP + ADP (R00333, EC 2.7.4.10). Catalysed by nucleoside-triphosphate--adenylate kinase: 129271212, 129271234.
4. ADP <=> ATP. ATP + NDP <=> ADP + Nucleoside triphosphate (R00331, EC 2.7.4.6). Catalysed by nucleoside-diphosphate kinase: 129261022, 129268597, 129278877, 129279150, 129280528; adenylate/nucleoside-diphosphate kinase: 129259123.

[Guanine ribonucleotide biosynthesis, IMP => GDP,GTP (module M00050, complete in this genome)]
1. IMP => Xanthosine 5'-phosphate. IMP + NAD+ + H2O <=> Xanthosine 5'-phosphate + NADH + H+ (R01130, EC 1.1.1.205). Catalysed by IMP dehydrogenase: 129255570.
2. Xanthosine 5'-phosphate => GMP. ATP + Xanthosine 5'-phosphate + Ammonia <=> AMP + Diphosphate + GMP (R01230, EC 6.3.5.2). Catalysed by GMP synthase (glutamine-hydrolysing): 129276751. Alternatively: ATP + Xanthosine 5'-phosphate + L-Glutamine + H2O <=> AMP + Diphosphate + GMP + L-Glutamate (R01231, EC 6.3.5.2). Catalysed by GMP synthase (glutamine-hydrolysing): 129276751.
3. GMP <=> GDP. ATP + GMP <=> ADP + GDP (R00332, EC 2.7.4.8). Catalysed by guanylate kinase: 129255274, 129257606.
4. GDP <=> GTP. ATP + GDP <=> ADP + GTP (R00330, EC 2.7.4.6). Catalysed by nucleoside-diphosphate kinase: 129261022, 129268597, 129278877, 129279150, 129280528; adenylate/nucleoside-diphosphate kinase: 129259123.

[Pyrimidine ribonucleotide biosynthesis, UMP => UDP/UTP,CDP/CTP (module M00052, complete in this genome)]
1. UMP <=> UDP. ATP + UMP <=> ADP + UDP (R00158, EC 2.7.4.14, 2.7.4.22). Catalysed by uridylate kinase: 129283754; UMP-CMP kinase: 129270864.
2. UDP <=> UTP. ATP + UDP <=> ADP + UTP (R00156, EC 2.7.4.6). Catalysed by nucleoside-diphosphate kinase: 129261022, 129268597, 129278877, 129279150, 129280528; adenylate/nucleoside-diphosphate kinase: 129259123.
3. UTP => CTP. ATP + UTP + Ammonia <=> ADP + Orthophosphate + CTP (R00571, EC 6.3.4.2). Catalysed by CTP synthase: 129259122. Alternatively: ATP + UTP + L-Glutamine + H2O <=> ADP + Orthophosphate + CTP + L-Glutamate (R00573, EC 6.3.4.2). Catalysed by CTP synthase: 129259122.
4. CTP <=> CDP. ATP + CDP <=> ADP + CTP (R00570, EC 2.7.4.6). Catalysed by nucleoside-diphosphate kinase: 129261022, 129268597, 129278877, 129279150, 129280528; adenylate/nucleoside-diphosphate kinase: 129259123.

[Guanine ribonucleotide degradation, GMP => Urate (module M00959, complete in this genome)]
1. GMP => Guanosine. GMP + H2O <=> Guanosine + Orthophosphate (R01227, EC 3.1.3.5). Catalysed by 5'-nucleotidase: 129254306, 129272280, 129280408; 5'-nucleotidase: 129258769, 129259656, 129279087.
2. Guanosine <=> Guanine. Guanosine + Orthophosphate <=> Guanine + alpha-D-Ribose 1-phosphate (R02147, EC 2.4.2.1). Catalysed by purine-nucleoside phosphorylase: 129253946, 129253947, 129282877, 129282880, 129284026; purine-nucleoside phosphorylase: 129283764.
3. Guanine => Xanthine. Guanine + H2O <=> Xanthine + Ammonia (R01676, EC 3.5.4.3). Catalysed by guanine deaminase: 129257566.
4. Xanthine => Urate. Reaction R02103 (129254440, 129254936, 129254937, 129264472, 129264825, 129281843), as in step 7 of module M00958. Alternatively: Reaction R02107 (129254440, 129254936, 129254937, 129264472, 129264825, 129281843), as in step 7 of module M00958.

[Further reactions]
- Adenine <=> AMP. AMP + Diphosphate <=> Adenine + 5-Phospho-alpha-D-ribose 1-diphosphate (R00190, EC 2.4.2.7). Catalysed by adenine phosphoribosyltransferase: 129253759.
- Hypoxanthine => IMP. IMP + Diphosphate <=> Hypoxanthine + 5-Phospho-alpha-D-ribose 1-diphosphate (R01132, EC 2.4.2.8). Catalysed by hypoxanthine phosphoribosyltransferase: 129274905, 129274906.
- GDP => GMP. GDP + H2O <=> GMP + Orthophosphate (R00328, EC 3.6.1.6). Catalysed by ectonucleoside triphosphate diphosphohydrolase 5/6: 129265079; soluble calcium-activated nucleotidase 1: 129269293; ectonucleoside triphosphate diphosphohydrolase 4: 129273330.
- GMP => IMP. IMP + Ammonia + NADP+ <=> GMP + NADPH + H+ (R01134, EC 1.7.1.7). Catalysed by GMP reductase: 129254190.
- dGMP => Deoxyguanosine. dGMP + H2O <=> Deoxyguanosine + Orthophosphate (R01968, EC 3.1.3.5, 3.1.3.89). Catalysed by 5'-nucleotidase: 129254306, 129272280, 129280408; 5'-deoxynucleotidase: 129255506; 5'-nucleotidase: 129258769, 129259656, 129279087.
- Deoxyguanosine <=> Guanine. Deoxyguanosine + Orthophosphate <=> Guanine + 2-Deoxy-D-ribose 1-phosphate (R01969, EC 2.4.2.1). Catalysed by purine-nucleoside phosphorylase: 129253946, 129253947, 129282877, 129282880, 129284026; purine-nucleoside phosphorylase: 129283764.
- Guanine => GMP. GMP + Diphosphate <=> Guanine + 5-Phospho-alpha-D-ribose 1-diphosphate (R01229, EC 2.4.2.8). Catalysed by hypoxanthine phosphoribosyltransferase: 129274905, 129274906.
- dGMP <=> dGDP. ATP + dGMP <=> ADP + dGDP (R02090, EC 2.7.4.8). Catalysed by guanylate kinase: 129255274, 129257606.
- UMP => Uridine. UMP + H2O <=> Uridine + Orthophosphate (R00963, EC 3.1.3.5). Catalysed by 5'-nucleotidase: 129254306, 129272280, 129280408; 5'-nucleotidase: 129258769, 129259656, 129279087.
- Uridine => UMP. ATP + Uridine <=> ADP + UMP (R00964, EC 2.7.1.48). Catalysed by uridine kinase: 129278023, 129278044, 129280483, 129280778.
- Uridine => UMP. GTP + Uridine <=> GDP + UMP (R00968, EC 2.7.1.48). Catalysed by uridine kinase: 129278023, 129278044, 129280483, 129280778.
- Uridine <=> Uracil. Uridine + Orthophosphate <=> Uracil + alpha-D-Ribose 1-phosphate (R01876, EC 2.4.2.3). Catalysed by uridine phosphorylase: 129257553.
- CMP => Cytidine. CMP + H2O <=> Cytidine + Orthophosphate (R00511, EC 3.1.3.5, 3.1.3.91). Catalysed by 5'-nucleotidase: 129254306, 129272280, 129280408; 5'-nucleotidase: 129258769, 129259656, 129279087; 7-methylguanosine nucleotidase: 129259990.
- Cytidine => CMP. ATP + Cytidine <=> ADP + CMP (R00513, EC 2.7.1.48). Catalysed by uridine kinase: 129278023, 129278044, 129280483, 129280778.
- CMP <=> CDP. ATP + CMP <=> ADP + CDP (R00512, EC 2.7.4.14). Catalysed by UMP-CMP kinase: 129270864.
- Cytidine => CMP. GTP + Cytidine <=> GDP + CMP (R00517, EC 2.7.1.48). Catalysed by uridine kinase: 129278023, 129278044, 129280483, 129280778.
- Cytidine => Uridine. Cytidine + H2O <=> Uridine + Ammonia (R01878, EC 3.5.4.5). Catalysed by cytidine deaminase: 129276170.
- dCMP => dUMP. dCMP + H2O <=> dUMP + Ammonia (R01663, EC 3.5.4.12). Catalysed by dCMP deaminase: 129260651, 129261468, 129283757.
- dUMP => dUDP. ATP + dUMP <=> ADP + dUDP (R02098, EC 2.7.4.9). Catalysed by dTMP kinase: 129278555.
- dUMP => Deoxyuridine. dUMP + H2O <=> Deoxyuridine + Orthophosphate (R02102, EC 3.1.3.5, 3.1.3.89). Catalysed by 5'-nucleotidase: 129254306, 129272280, 129280408; 5'-deoxynucleotidase: 129255506; 5'-nucleotidase: 129258769, 129259656, 129279087.
- Deoxyuridine => dUMP. ATP + Deoxyuridine <=> ADP + dUMP (R02099, EC 2.7.1.21). Catalysed by thymidine kinase: 129254181, 129269459.
- dCMP => Deoxycytidine. dCMP + H2O <=> Deoxycytidine + Orthophosphate (R01664, EC 3.1.3.5, 3.1.3.89). Catalysed by 5'-nucleotidase: 129254306, 129272280, 129280408; 5'-deoxynucleotidase: 129255506; 5'-nucleotidase: 129258769, 129259656, 129279087.
- dCMP <=> dCDP. ATP + dCMP <=> ADP + dCDP (R01665, EC 2.7.4.14). Catalysed by UMP-CMP kinase: 129270864.
- Deoxycytidine => Deoxyuridine. Deoxycytidine + H2O <=> Deoxyuridine + Ammonia (R02485, EC 3.5.4.5). Catalysed by cytidine deaminase: 129276170.
- dTMP => Thymidine. dTMP + H2O <=> Thymidine + Orthophosphate (R01569, EC 3.1.3.5, 3.1.3.89). Catalysed by 5'-nucleotidase: 129254306, 129272280, 129280408; 5'-deoxynucleotidase: 129255506; 5'-nucleotidase: 129258769, 129259656, 129279087.
- Thymidine => dTMP. ATP + Thymidine <=> ADP + dTMP (R01567, EC 2.7.1.21). Catalysed by thymidine kinase: 129254181, 129269459.
- Thymidine <=> Thymine. Thymidine + Orthophosphate <=> Thymine + 2-Deoxy-D-ribose 1-phosphate (R01570, EC 2.4.2.4). Catalysed by thymidine phosphorylase: 129282480, 129282650.
- Adenosine <=> AMP. ATP + Adenosine <=> ADP + AMP (R00185, EC 2.7.1.20). Catalysed by adenosine kinase: 129281555, 129282212.
- Adenosine <=> Adenine. Adenosine + Orthophosphate <=> Adenine + alpha-D-Ribose 1-phosphate (R01561, EC 2.4.2.1). Catalysed by purine-nucleoside phosphorylase: 129253946, 129253947, 129282877, 129282880, 129284026; purine-nucleoside phosphorylase: 129283764.
- Xanthine => Xanthosine 5'-phosphate. Xanthosine 5'-phosphate + Diphosphate <=> Xanthine + 5-Phospho-alpha-D-ribose 1-diphosphate (R02142, EC 2.4.2.8). Catalysed by hypoxanthine phosphoribosyltransferase: 129274905, 129274906.
- Xanthosine 5'-phosphate => Xanthosine. Xanthosine 5'-phosphate + H2O <=> Xanthosine + Orthophosphate (R02719, EC 3.1.3.5). Catalysed by 5'-nucleotidase: 129254306, 129272280, 129280408; 5'-nucleotidase: 129258769, 129259656, 129279087.
- Xanthosine <=> Xanthine. Xanthosine + Orthophosphate <=> Xanthine + alpha-D-Ribose 1-phosphate (R02297, EC 2.4.2.1). Catalysed by purine-nucleoside phosphorylase: 129253946, 129253947, 129282877, 129282880, 129284026; purine-nucleoside phosphorylase: 129283764.
- XTP => Xanthosine 5'-phosphate. XTP + H2O <=> Xanthosine 5'-phosphate + Diphosphate (R02720, EC 3.6.1.66). Catalysed by XTP/dITP diphosphohydrolase: 129278019.
- dIDP <=> dITP. ATP + dIDP <=> ADP + dITP (R03530, EC 2.7.4.6). Catalysed by nucleoside-diphosphate kinase: 129261022, 129268597, 129278877, 129279150, 129280528; adenylate/nucleoside-diphosphate kinase: 129259123.
- dITP => 2'-Deoxyinosine 5'-phosphate. dITP + H2O <=> 2'-Deoxyinosine 5'-phosphate + Diphosphate (R03531, EC 3.6.1.66). Catalysed by XTP/dITP diphosphohydrolase: 129278019.
- 2'-Deoxyinosine 5'-phosphate => Deoxyinosine. 2'-Deoxyinosine 5'-phosphate + H2O <=> Deoxyinosine + Orthophosphate (R12958, EC 3.1.3.5, 3.1.3.89). Catalysed by 5'-nucleotidase: 129254306, 129272280, 129280408; 5'-deoxynucleotidase: 129255506; 5'-nucleotidase: 129258769, 129259656, 129279087.
- Deoxyinosine <=> Hypoxanthine. Deoxyinosine + Orthophosphate <=> Hypoxanthine + 2-Deoxy-D-ribose 1-phosphate (R02748, EC 2.4.2.1). Catalysed by purine-nucleoside phosphorylase: 129253946, 129253947, 129282877, 129282880, 129284026; purine-nucleoside phosphorylase: 129283764.
- IDP <=> ITP. ATP + IDP <=> ADP + ITP (R00722, EC 2.7.4.6). Catalysed by nucleoside-diphosphate kinase: 129261022, 129268597, 129278877, 129279150, 129280528; adenylate/nucleoside-diphosphate kinase: 129259123.
- IDP => IMP. IDP + H2O <=> IMP + Orthophosphate (R00961, EC 3.6.1.6). Catalysed by ectonucleoside triphosphate diphosphohydrolase 5/6: 129265079; soluble calcium-activated nucleotidase 1: 129269293; ectonucleoside triphosphate diphosphohydrolase 4: 129273330.
- dAMP <=> dADP. ATP + dAMP <=> ADP + dADP (R01547, EC 2.7.4.3). Catalysed by adenylate kinase: 129262563, 129264821, 129277290, 129277950; adenylate kinase: 129262525; adenylate/nucleoside-diphosphate kinase: 129259123.
- dAMP => Deoxyadenosine. dAMP + H2O <=> Deoxyadenosine + Orthophosphate (R02088, EC 3.1.3.5, 3.1.3.89). Catalysed by 5'-nucleotidase: 129254306, 129272280, 129280408; 5'-deoxynucleotidase: 129255506; 5'-nucleotidase: 129258769, 129259656, 129279087.
- Deoxyadenosine => Deoxyinosine. Deoxyadenosine + H2O <=> Deoxyinosine + Ammonia (R02556, EC 3.5.4.4). Catalysed by adenosine deaminase: 129254690, 129260910, 129277882; adenosine deaminase CECR1: 129267587, 129267592, 129268781.
- Deoxyadenosine <=> Adenine. Deoxyadenosine + Orthophosphate <=> Adenine + 2-Deoxy-D-ribose 1-phosphate (R02557, EC 2.4.2.1). Catalysed by purine-nucleoside phosphorylase: 129253946, 129253947, 129282877, 129282880, 129284026; purine-nucleoside phosphorylase: 129283764.

[Modules complete in this genome]
- Adenine ribonucleotide biosynthesis, IMP => ADP,ATP (M00049)
- Guanine ribonucleotide biosynthesis, IMP => GDP,GTP (M00050)
- Pyrimidine ribonucleotide biosynthesis, UMP => UDP/UTP,CDP/CTP (M00052)
- Deoxyribonucleotide biosynthesis, ADP/GDP/CDP/UDP => dATP/dGTP/dCTP/dUTP (M00053)
- Pyrimidine deoxyribonucleotide biosynthesis, UDP => dTTP (M00938)
- Guanine ribonucleotide degradation, GMP => Urate (M00959)
- Adenine ribonucleotide degradation, AMP => Urate (M00958)
